1702221.0 (lanl/friendlyNets): One carbon pool by folate
Organism: Faecalibaculum rodentium
9 reactions and 7 genes.
The model file names no subsystems; reactions are grouped by the subsystem or pathway that their identifiers have in BiGG, VMH, KEGG or MetaCyc, so a group may be only a fragment of its pathway.

1. 5-methyltetrahydrofolate:NADP+ oxidoreductase, EC 1.5.1.20
   5-Methyltetrahydrofolate + NADP <=> 5-10-Methylenetetrahydrofolate + NADPH + H+  (cytosol)
   Genes: aalo17_RS07450

2. 5,10-methylenetetrahydrofolate:NADP+ oxidoreductase, EC 1.5.1.5
   NADP + 5-10-Methylenetetrahydrofolate <=> 5-10-Methenyltetrahydrofolate + NADPH  (cytosol)
   Genes: folD

3. 5,10-Methenyltetrahydrofolate 5-hydrolase(decyclizing), EC 3.5.4.9
   H2O + 5-10-Methenyltetrahydrofolate <=> H+ + 10-Formyltetrahydrofolate  (cytosol)
   Genes: folD

4. rxn03005, EC 2.1.2.2
   N-Formyl-GAR + 2 H+ + Tetrahydrofolate <=> GAR + H2O + 5-10-Methenyltetrahydrofolate  (cytosol)
   Genes: purN

5. S-Aminomethyldihydrolipoylprotein:(6S)-tetrahydrofolate aminomethyltransferase (ammonia-forming), EC 2.1.2.10
   H2O + 5-10-Methenyltetrahydrofolate <=> H+ + 5-Formyltetrahydrofolate  (cytosol)
   Genes: glyA

6. 5-Formyltetrahydrofolate cyclo-ligase (ADP-forming), EC 6.3.3.2
   5-Formyltetrahydrofolate + ATP => ADP + Phosphate + 5-10-Methenyltetrahydrofolate  (cytosol)
   Genes: aalo17_RS06605

7. Formate:tetrahydrofolate ligase (ADP-forming), EC 6.3.4.3
   ATP + Formate + Tetrahydrofolate => ADP + Phosphate + 10-Formyltetrahydrofolate  (cytosol)
   Genes: aalo17_RS00325

8. 5,6,7,8-Tetrahydrofolate:NADP+ oxidoreductase, EC 1.5.1.3
   NADP + Tetrahydrofolate <=> NADPH + H+ + Dihydrofolate  (cytosol)
   Genes: aalo17_RS07545

9. Dihydrofolate:NADP+ oxidoreductase, EC 1.5.1.3
   Dihydrofolate + NADP <=> Folate + NADPH + H+  (cytosol)
   Genes: aalo17_RS07545

Genes: aalo17_RS07450, folD, aalo17_RS06605, aalo17_RS00325, purN, glyA, aalo17_RS07545